Pathway: Nicotinate and nicotinamide metabolism - Haemophilus influenzae KR494 (serotype f)
KEGG pathway hik00760
Organism: Haemophilus influenzae KR494 (serotype f) (Prokaryotes > Bacteria > other Gammaproteobacteria > Haemophilus)
Projected from a reference pathway through KEGG orthologs, so not all of it need apply to this organism.
Class: Metabolism > Metabolism of cofactors and vitamins

[Reactions]
- Nicotinate D-ribonucleotide <=> Deamino-NAD+. ATP + Nicotinate D-ribonucleotide <=> Diphosphate + Deamino-NAD+ (R03005, EC 2.7.7.1). Catalysed by HTH-type transcriptional regulator, transcriptional repressor of NAD biosynthesis genes: nadR (HifGL_000438).
- Nicotinate D-ribonucleotide => Nicotinate D-ribonucleoside. Nicotinate D-ribonucleotide + H2O <=> Nicotinate D-ribonucleoside + Orthophosphate (R03346, EC 3.1.3.5). Catalysed by 5'/3'-nucleotidase: surE (HifGL_000383); 5'-nucleotidase / UDP-sugar diphosphatase: HifGL_001652.
- Nicotinate D-ribonucleoside <=> Nicotinate. Nicotinate D-ribonucleoside + Orthophosphate <=> Nicotinate + alpha-D-Ribose 1-phosphate + H+ (R02295, EC 2.4.2.1). Catalysed by purine-nucleoside phosphorylase: deoD (HifGL_000333).
- Deamino-NAD+ => Nicotinate D-ribonucleotide. Deamino-NAD+ + H2O <=> AMP + Nicotinate D-ribonucleotide (R03004, EC 3.6.1.22, 3.6.1.9). Catalysed by NAD+ diphosphatase: nudC (HifGL_000045); nucleoside triphosphate diphosphatase: mazG (HifGL_000422).
- NAD+ => Nicotinamide D-ribonucleotide. NAD+ + H2O <=> AMP + Nicotinamide D-ribonucleotide (R00103, EC 3.6.1.22, 3.6.1.9). Catalysed by NAD+ diphosphatase: nudC; nucleoside triphosphate diphosphatase: mazG.
- Nicotinamide D-ribonucleotide <=> NAD+. ATP + Nicotinamide D-ribonucleotide <=> Diphosphate + NAD+ (R00137, EC 2.7.7.1). Catalysed by HTH-type transcriptional regulator, transcriptional repressor of NAD biosynthesis genes: nadR.
- NAD+ => NADP+. ATP + NAD+ <=> ADP + NADP+ (R00104, EC 2.7.1.23). Catalysed by NAD+ kinase: ppnK (HifGL_001571).
- NAD+ <=> NADP+. NADPH + NAD+ + H+ <=> NADP+ + NADH + H+ (R13176, EC 7.1.1.1). Catalysed by proton-translocating NAD(P)+ transhydrogenase subunit alpha: pntA (HifGL_001107); proton-translocating NAD(P)+ transhydrogenase subunit beta: pntB (HifGL_001108).
- Nicotinamide D-ribonucleotide => Nicotinamide-beta-riboside. Nicotinamide D-ribonucleotide + H2O <=> Nicotinamide-beta-riboside + Orthophosphate (R02323, EC 3.1.3.5). Catalysed by 5'/3'-nucleotidase: surE; 5'-nucleotidase / UDP-sugar diphosphatase: HifGL_001652.
- Nicotinamide-beta-riboside <=> Nicotinamide. Nicotinamide-beta-riboside + Orthophosphate <=> Nicotinamide + alpha-D-Ribose 1-phosphate (R02294, EC 2.4.2.1). Catalysed by purine-nucleoside phosphorylase: deoD.
- Nicotinamide-beta-riboside => Nicotinamide D-ribonucleotide. ATP + Nicotinamide-beta-riboside <=> ADP + Nicotinamide D-ribonucleotide (R02324, EC 2.7.1.22). Catalysed by HTH-type transcriptional regulator, transcriptional repressor of NAD biosynthesis genes: nadR.
